# Cardiolipin Biosynthesis CL(i-12:0/i-21:0/i-24:0/18:2(9Z,11Z)) (SMP0054276, PW055184)

Organism: Homo sapiens
Category: Disease

## Reactions
1. NADH + Dihydroxyacetone phosphate + Hydrogen Ion => NAD + Glycerol 3-phosphate; enzyme: Glycerol-3-phosphate dehydrogenase [NAD(+)], cytoplasmic (GPD1)
2. Isododecanoyl-CoA + Glycerol 3-phosphate => Coenzyme A + LPA(i-12:0/0:0); enzyme: Glycerol-3-phosphate acyltransferase 1, mitochondrial (GPAM)
3. LPA(i-12:0/0:0) + Isoheneicosanoyl-CoA => Coenzyme A + PA(i-12:0/i-21:0); enzyme: 1-acyl-sn-glycerol-3-phosphate acyltransferase epsilon (AGPAT5)
4. Cytidine triphosphate + PA(i-12:0/i-21:0) => CDP-DG(i-12:0/i-21:0) + Pyrophosphate; enzyme: Phosphatidate cytidylyltransferase 2 (CDS2); EC 2.7.7.41
5. CDP-DG(i-12:0/i-21:0) + Glycerol 3-phosphate => Cytidine monophosphate + PGP(i-12:0/i-21:0); enzyme: CDP-diacylglycerol--glycerol-3-phosphate 3-phosphatidyltransferase, mitochondrial (PGS1); EC 2.7.8.5
6. Water + PGP(i-12:0/i-21:0) => Phosphate + PG(i-12:0/i-21:0); enzyme: Phosphatidylglycerophosphatase and protein-tyrosine phosphatase 1 (PTPMT1)
7. CDP-DG(i-24:0/18:2(9Z,11Z)) + PG(i-12:0/i-21:0) => Cytidine monophosphate + CL(i-12:0/i-21:0/i-24:0/18:2(9Z,11Z)); enzyme: Cardiolipin synthase (CRLS1)

## Linked pathways
Glycolysis via Dihydroxyacetone phosphate

## Proteins
Phosphatidate cytidylyltransferase 2 (CDS2, O95674); Cardiolipin synthase (CRLS1, Q9UJA2); CDP-diacylglycerol--glycerol-3-phosphate 3-phosphatidyltransferase, mitochondrial (PGS1, Q32NB8); Glycerol-3-phosphate acyltransferase 1, mitochondrial (GPAM, Q9HCL2); Glycerol-3-phosphate dehydrogenase [NAD(+)], cytoplasmic (GPD1, P21695); Phosphatidylglycerophosphatase and protein-tyrosine phosphatase 1 (PTPMT1, Q8WUK0); 1-acyl-sn-glycerol-3-phosphate acyltransferase epsilon (AGPAT5, Q9NUQ2)

## Metabolites
CDP-DG(i-12:0/i-21:0); CDP-DG(i-24:0/18:2(9Z,11Z)); CL(i-12:0/i-21:0/i-24:0/18:2(9Z,11Z)); Coenzyme A; Cytidine monophosphate; Cytidine triphosphate; Dihydroxyacetone phosphate; Glycerol 3-phosphate; Hydrogen Ion; Isododecanoyl-CoA; Isoheneicosanoyl-CoA; LPA(i-12:0/0:0); NAD; NADH; PA(i-12:0/i-21:0); PG(i-12:0/i-21:0); PGP(i-12:0/i-21:0); Phosphate; Pyrophosphate; Water

## Description
Cardiolipin (CL) is an important component of the inner mitochondrial membrane where it constitutes about 20% of the total lipid composition. It is essential for the optimal function of numerous enzymes that are involved in mitochondrial energy metabolism. (Wikipedia) Cardiolipin biosynthesis occurs mainly in the mitochondria, but there also exists an alternative synthesis route for CDP-diacylglycerol that takes place in the endoplasmic reticulum. This second route may supplement this pathway. All membrane-localized enzymes are coloured dark green in the image. First, dihydroxyacetone phosphate (or glycerone phosphate) from glycolysis is used by the cytosolic enzyme glycerol-3-phosphate dehydrogenase [NAD(+)] to synthesize sn-glycerol 3-phosphate. Second, the mitochondrial outer membrane enzyme glycerol-3-phosphate acyltransferase esterifies an acyl-group to the sn-1 position of sn-glycerol 3-phosphate to form 1-acyl-sn-glycerol 3-phosphate (lysophosphatidic acid or LPA). Third, the enzyme 1-acyl-sn-glycerol-3-phosphate acyltransferase converts LPA into phosphatidic acid (PA or 1,2-diacyl-sn-glycerol 3-phosphate) by esterifying an acyl-group to the sn-2 position of the glycerol backbone. PA is then transferred to the inner mitochondrial membrane to continue cardiolipin synthesis. Fourth, magnesium-dependent phosphatidate cytidylyltransferase catalyzes the conversion of PA into CDP-diacylglycerol. Fifth, CDP-diacylglycerol--glycerol-3-phosphate 3-phosphatidyltransferase synthesizes phosphatidylglycerophosphate (PGP). Sixth, phosphatidylglycerophosphatase and protein-tyrosine phosphatase dephosphorylates PGP to form phosphatidylglycerol (PG). Last, cardiolipin synthase catalyzes the synthesis of cardiolipin by transferring a phosphatidyl group from a second CDP-diacylglycerol to PG. It requires a divalent metal cation cofactor. Newly synthesized cardiolipins undergo remodeling, a process carried out by the enzyme tafazzin. A mutated tafazzin gene disrupts this post-synthetic remodeling and causes Barth syndrome (BTHS), an X-linked human disease (PMID: 16973164). BTHS patients seem to lack acyl specificity and consequently, many potential cardiolipin species can exist (PMID: 16226238).

## References
PMID 16678169, PMID 21173190, PMID 22409430, PMID 18238778, PMID 16460752, PMID 24549054, PMID 7772607, PMID 14702039, PMID 17974005